KBase model GCF_000243155.2: Cofactor and Prosthetic Group Biosynthesis
Organism: Desulfitobacterium dehalogenans ATCC 51507
4 reactions and 7 genes.
The model file names no subsystems; reactions are grouped by the subsystem or pathway that their identifiers have in BiGG, VMH, KEGG or MetaCyc, so a group may be only a fragment of its pathway.

- NADH + H+ + 2-C-methyl-D-erythritol2-4-cyclodiphosphate => H2O + NAD + 1-Hydroxy-2-methyl-2-butenyl 4-diphosphate in the cytosol. 2C-methyl-D-erythritol 2,4 cyclodiphosphate dehydratase, encoded by DESDE_RS15020.
- S-Adenosyl-L-methionine + 2-Demethylmenaquinone 8 => S-Adenosyl-homocysteine + H+ + Menaquinone 8 in the cytosol. S-adenosylmethione:2-demethylmenaquinone methyltransferase, encoded by DESDE_RS08130.
- S-Adenosyl-L-methionine + 2 H+ + Cobalt-precorrin 2 <=> S-Adenosyl-homocysteine + Cobalt-precorrin 3 in the cytosol. Cobalt-precorrin-2 C(20)-methyltransferase (EC 2.1.1.151), encoded by DESDE_RS05990.
- ATP + L-Tyrosine + L-Cysteine + 1-deoxy-D-xylulose5-phosphate => H2O + CO2 + PPi + AMP + L-Alanine + 2 H+ + 4-Methyl-5--2-phosphoethyl-thiazole + 4-Hydroxy-benzylalcohol in the cytosol. thiazole phosphate synthesis, encoded by DESDE_RS04705 and DESDE_RS16255 and DESDE_RS14550 and DESDE_RS03295.

Genes: DESDE_RS15020, DESDE_RS08130, DESDE_RS04705, DESDE_RS16255, DESDE_RS14550, DESDE_RS03295, DESDE_RS05990